halo_metacycmodel_60 (Halo-GEM), a genome-scale metabolic model of an organism that the file does not name: subsystems with one or two reactions (part 3 of 6)

4-hydroxybenzoate biosynthesis II (bacteria)
1. chorismate lyase, EC 4.1.3.40
   chorismate -> 4-Hydroxybenzoate + pyruvate  (system)
   Genes: g1847

L-tyrosine biosynthesis I
1. chorismate mutase, EC 5.4.99.5
   chorismate <-> prephenate  (system)
   Genes: g0039
2. L-tyrosine transaminase;tyrosine aminotransferase;L-tyrosine:2-oxoglutarate aminotransferase, EC 2.6.1.27, 2.6.1.5, 2.6.1.57
   2-oxoglutarate + L-tyrosine <-> L-glutamate + 3-(4-hydroxyphenyl)pyruvate  (system)
   Genes: g3648

bacilysin biosynthesis
1. chorismate mutase, EC 5.4.99.5
   chorismate <-> prephenate  (system)
   Genes: g0039

L-tyrosine biosynthesis II
1. chorismate mutase, EC 5.4.99.5
   chorismate <-> prephenate  (system)
   Genes: g0039

L-phenylalanine biosynthesis I
1. chorismate mutase, EC 5.4.99.5
   chorismate <-> prephenate  (system)
   Genes: g0039
2. prephenate dehydratase, EC 4.2.1.51
   prephenate + H+ <-> CO2 + 3-phenyl-2-oxopropanoate + H2O  (system)
   Genes: g0039

salinosporamide A biosynthesis
1. chorismate mutase, EC 5.4.99.5
   chorismate <-> prephenate  (system)
   Genes: g0039
2. 5-chloro-4-hydroxy-2-oxopentanoate decarboxylase
   CoA + 5-chloro-4-hydroxy-2-oxopentanoate + 2 Oxidized-ferredoxins -> CO2 + 4-chloro-3-hydroxybutyryl-CoA + H+ + 2 Reduced-ferredoxins  (system)
   Genes: g1653
   Evidence: PMID 19590008

L-tyrosine biosynthesis III
1. chorismate mutase, EC 5.4.99.5
   chorismate <-> prephenate  (system)
   Genes: g0039

L-phenylalanine biosynthesis II
1. chorismate mutase, EC 5.4.99.5
   chorismate <-> prephenate  (system)
   Genes: g0039

cardenolide biosynthesis
1. progesterone 5beta-reductase
   NADPH + progesterone + H+ -> 5-beta-pregnan-3,20 dione + NADP+  (system)
   Genes: g0228

choline degradation I
1. choline dehydrogenase;choline monooxygenase, EC 1.1.99.1
   an oxidized electron carrier + choline <-> betaine aldehyde + A(H2)  (system)
   Genes: g0163 or g0164
2. betaine aldehyde dehydrogenase, EC 1.2.1.8
   betaine aldehyde + NAD+ + H2O <-> glycine betaine + NADH + 2 H+  (system)
   Genes: g0162 or g1377 or g1600

glycine betaine biosynthesis I (Gram-negative bacteria)
1. choline dehydrogenase;choline monooxygenase, EC 1.1.99.1
   an oxidized electron carrier + choline <-> betaine aldehyde + A(H2)  (system)
   Genes: g0163 or g0164
2. betaine aldehyde dehydrogenase, EC 1.2.1.8
   betaine aldehyde + NAD+ + H2O <-> glycine betaine + NADH + 2 H+  (system)
   Genes: g0162 or g1377 or g1600

cannabinoid biosynthesis
1. hexanoyl-CoA synthetase;hexanoate-CoA ligase, EC 6.2.1.2
   ATP + CoA + hexanoate -> AMP + hexanoyl-CoA + diphosphate  (system)
   Genes: g2510 or g2963
   Evidence: PMID 22353623

CMP phosphorylation
1. CMP kinase;cytidine monophosphate kinase, EC 2.7.4.14, 2.7.4.25
   ATP + CMP <-> ADP + CDP  (system)
   Genes: g0037
2. CDP kinase, EC 2.7.4.6
   ATP + CDP -> ADP + CTP  (system)
   Genes: g1134 or g2611

CDP-4-dehydro-3,6-dideoxy-D-glucose biosynthesis
1. alpha-D-glucose-1-phosphate cytidylyltransferase, EC 2.7.7.33
   CTP + alpha-D-glucopyranose 1-phosphate + H+ <-> CDP-alpha-D-glucose + diphosphate  (system)
   Genes: g1352
2. CDP-D-glucose-4,6-dehydratase, EC 4.2.1.45
   CDP-alpha-D-glucose -> CDP-4-dehydro-6-deoxy-alpha-D-glucose + H2O  (system)
   Genes: g1351

reactive oxygen species degradation
1. catalase, EC 1.11.1.6, 1.11.1.21
   2 hydrogen peroxide -> oxygen + 2 H2O  (system)
   Genes: g1535 or g3018
2. superoxide dismutase, EC 1.15.1.1
   2 H+ + 2 superoxide -> hydrogen peroxide + oxygen  (system)
   Genes: g0307 or g2544

superoxide radicals degradation
1. catalase, EC 1.11.1.6, 1.11.1.21
   2 hydrogen peroxide -> oxygen + 2 H2O  (system)
   Genes: g1535 or g3018
2. superoxide dismutase, EC 1.15.1.1
   2 H+ + 2 superoxide -> hydrogen peroxide + oxygen  (system)
   Genes: g0307 or g2544

methanol oxidation to formaldehyde IV
1. catalase, EC 1.11.1.6, 1.11.1.21
   2 hydrogen peroxide -> oxygen + 2 H2O  (system)
   Genes: g1535 or g3018

tunicamycin biosynthesis
1. UTP diphosphatase;UTP pyrophosphatase, EC 3.6.1.9
   UTP + H2O -> diphosphate + H+ + UMP  (system)
   Genes: g0406
   Evidence: PMID 12218018

(8E,10E)-dodeca-8,10-dienol biosynthesis
1. myristoyl-CoA dehydrogenase, EC 1.3.8.8
   ETF-Oxidized + H+ + myristoyl-CoA -> 2E)-tetradec-2-enoyl-CoA + ETF-Reduced  (system)
   Genes: g3297

L-proline degradation
1. 1-pyrroline-5-carboxylate dehydrogenase;Delta1-pyrroline-5-carboxylate dehydrogenase;L-glutamate gamma-semialdehyde dehydrogenase, EC 1.2.1.88
   L-glutamate-5-semialdehyde + NAD+ + H2O -> L-glutamate + NADH + 2 H+  (system)
   Genes: g3329 or g3331

ethylene biosynthesis II (microbes)
1. 1-pyrroline-5-carboxylate dehydrogenase;Delta1-pyrroline-5-carboxylate dehydrogenase;L-glutamate gamma-semialdehyde dehydrogenase, EC 1.2.1.88
   L-glutamate-5-semialdehyde + NAD+ + H2O -> L-glutamate + NADH + 2 H+  (system)
   Genes: g3329 or g3331

L-arginine degradation I (arginase pathway)
1. ornithine aminotransferase;ornithine delta-transaminase;ornithine delta-aminotransferase;ornithine-delta-aminotransferase, EC 2.6.1.13
   2-oxoglutarate + L-ornithine <-> L-glutamate + L-glutamate-5-semialdehyde  (system)
   Genes: g0851
2. 1-pyrroline-5-carboxylate dehydrogenase;Delta1-pyrroline-5-carboxylate dehydrogenase;L-glutamate gamma-semialdehyde dehydrogenase, EC 1.2.1.88
   L-glutamate-5-semialdehyde + NAD+ + H2O -> L-glutamate + NADH + 2 H+  (system)
   Genes: g3329 or g3331

phenylpropanoid biosynthesis
1. caffeoyl-CoA 3-O-methyltransferase;caffeoyl-CoA O-methyltransferase;caffeoyl-CoA-O-methyltransferase;caffeoyl-CoA 3-O methyltransferase, EC 2.1.1.104
   trans-caffeoyl-CoA + S-Adenosyl-L-methionine -> S-adenosyl-L-homocysteine + trans-feruloyl-CoA + H+  (system)
   Genes: g0207 or g0213

coumarins biosynthesis (engineered)
1. caffeoyl-CoA 3-O-methyltransferase;caffeoyl-CoA O-methyltransferase;caffeoyl-CoA-O-methyltransferase;caffeoyl-CoA 3-O methyltransferase, EC 2.1.1.104
   trans-caffeoyl-CoA + S-Adenosyl-L-methionine -> S-adenosyl-L-homocysteine + trans-feruloyl-CoA + H+  (system)
   Genes: g0207 or g0213

suberin monomers biosynthesis
1. caffeoyl-CoA 3-O-methyltransferase;caffeoyl-CoA O-methyltransferase;caffeoyl-CoA-O-methyltransferase;caffeoyl-CoA 3-O methyltransferase, EC 2.1.1.104
   trans-caffeoyl-CoA + S-Adenosyl-L-methionine -> S-adenosyl-L-homocysteine + trans-feruloyl-CoA + H+  (system)
   Genes: g0207 or g0213

phenylpropanoids methylation (ice plant)
1. caffeoyl-CoA 3-O-methyltransferase;caffeoyl-CoA O-methyltransferase;caffeoyl-CoA-O-methyltransferase;caffeoyl-CoA 3-O methyltransferase, EC 2.1.1.104
   trans-caffeoyl-CoA + S-Adenosyl-L-methionine -> S-adenosyl-L-homocysteine + trans-feruloyl-CoA + H+  (system)
   Genes: g0207 or g0213

scopoletin biosynthesis
1. caffeoyl-CoA 3-O-methyltransferase;caffeoyl-CoA O-methyltransferase;caffeoyl-CoA-O-methyltransferase;caffeoyl-CoA 3-O methyltransferase, EC 2.1.1.104
   trans-caffeoyl-CoA + S-Adenosyl-L-methionine -> S-adenosyl-L-homocysteine + trans-feruloyl-CoA + H+  (system)
   Genes: g0207 or g0213

chlorogenic acid biosynthesis I
1. caffeoyl-CoA 3-O-methyltransferase;caffeoyl-CoA O-methyltransferase;caffeoyl-CoA-O-methyltransferase;caffeoyl-CoA 3-O methyltransferase, EC 2.1.1.104
   trans-caffeoyl-CoA + S-Adenosyl-L-methionine -> S-adenosyl-L-homocysteine + trans-feruloyl-CoA + H+  (system)
   Genes: g0207 or g0213

capsaicin biosynthesis
1. caffeoyl-CoA 3-O-methyltransferase;caffeoyl-CoA O-methyltransferase;caffeoyl-CoA-O-methyltransferase;caffeoyl-CoA 3-O methyltransferase, EC 2.1.1.104
   trans-caffeoyl-CoA + S-Adenosyl-L-methionine -> S-adenosyl-L-homocysteine + trans-feruloyl-CoA + H+  (system)
   Genes: g0207 or g0213

L-alanine biosynthesis I
1. valine transaminase;L-valine:2-oxoglutarate aminotransferase;branched chain amino acid transaminase, EC 2.6.1.42
   2-oxoglutarate + L-valine <-> 3-methyl-2-oxobutanoate + L-glutamate  (system)
   Genes: g2635
2. alanine racemase, EC 5.1.1.1
   L-alanine <-> D-alanine  (system)
   Genes: g0499 or g0995

L-valine degradation II
1. valine transaminase;L-valine:2-oxoglutarate aminotransferase;branched chain amino acid transaminase, EC 2.6.1.42
   2-oxoglutarate + L-valine <-> 3-methyl-2-oxobutanoate + L-glutamate  (system)
   Genes: g2635

L-leucine degradation IV (Stickland reaction)
1. L-leucine:2-oxoglutarate aminotransferase;leucine aminotransferase;leucine transaminase, EC 2.6.1.6, 2.6.1.42
   2-oxoglutarate + L-leucine <-> 4-methyl-2-oxopentanoate + L-glutamate  (system)
   Genes: g2635

L-leucine degradation III
1. L-leucine:2-oxoglutarate aminotransferase;leucine aminotransferase;leucine transaminase, EC 2.6.1.6, 2.6.1.42
   2-oxoglutarate + L-leucine <-> 4-methyl-2-oxopentanoate + L-glutamate  (system)
   Genes: g2635

L-isoleucine biosynthesis V
1. branched-chain-amino-acid aminotransferase;isoleucine transaminase;L-isoleucine:2-oxoglutarate aminotransferase, EC 2.6.1.42
   2-oxoglutarate + L-isoleucine <-> (S)-3-methyl-2-oxopentanoate + L-glutamate  (system)
   Genes: g2635

L-isoleucine degradation II
1. branched-chain-amino-acid aminotransferase;isoleucine transaminase;L-isoleucine:2-oxoglutarate aminotransferase, EC 2.6.1.42
   2-oxoglutarate + L-isoleucine <-> (S)-3-methyl-2-oxopentanoate + L-glutamate  (system)
   Genes: g2635

bacterial bioluminescence
1. flavin:NADH oxidoreductase;FMN reductase (NADH);NADH:FMN oxidoreductase;NADH:flavin mononucleotide oxidoreductase, EC 1.5.1.42
   FMNH2 + NAD+ <-> FMN + NADH + 2 H+  (system)
   Genes: g2481
2. FMN reductase (NADPH), EC 1.5.1.38
   FMN + NADPH + 2 H+ -> FMNH2 + NADP+  (system)
   Genes: g0801

mandelate degradation I
1. benzoylformate carboxy-lyase, EC 4.1.1.7
   phenylglyoxylate + H+ -> benzaldehyde + CO2  (system)
   Genes: g1378

choline degradation IV
1. betaine aldehyde dehydrogenase, EC 1.2.1.8
   betaine aldehyde + NAD+ + H2O <-> glycine betaine + NADH + 2 H+  (system)
   Genes: g0162 or g1377 or g1600

glycine betaine biosynthesis III (plants)
1. betaine aldehyde dehydrogenase, EC 1.2.1.8
   betaine aldehyde + NAD+ + H2O <-> glycine betaine + NADH + 2 H+  (system)
   Genes: g0162 or g1377 or g1600

glycine betaine biosynthesis II (Gram-positive bacteria)
1. betaine aldehyde dehydrogenase, EC 1.2.1.8
   betaine aldehyde + NAD+ + H2O <-> glycine betaine + NADH + 2 H+  (system)
   Genes: g0162 or g1377 or g1600

3-dehydroquinate biosynthesis II (archaea)
1. aspartate kinase;aspartokinase, EC 2.7.2.4
   ATP + L-aspartate -> ADP + L-aspartyl-4-phosphate  (system)
   Genes: g2700
2. aspartate semialdehyde dehydrogenase;aspartate-beta-semialdehyde dehydrogenase;aspartate-semialdehyde dehydrogenase, EC 1.2.1.11
   L-aspartate 4-semialdehyde + NADP+ + phosphate <-> L-aspartyl-4-phosphate + NADPH + H+  (system)
   Genes: g3632

grixazone biosynthesis
1. aspartate kinase;aspartokinase, EC 2.7.2.4
   ATP + L-aspartate -> ADP + L-aspartyl-4-phosphate  (system)
   Genes: g2700
2. aspartate semialdehyde dehydrogenase;aspartate-beta-semialdehyde dehydrogenase;aspartate-semialdehyde dehydrogenase, EC 1.2.1.11
   L-aspartate 4-semialdehyde + NADP+ + phosphate <-> L-aspartyl-4-phosphate + NADPH + H+  (system)
   Genes: g3632

spermidine biosynthesis II
1. aspartate kinase;aspartokinase, EC 2.7.2.4
   ATP + L-aspartate -> ADP + L-aspartyl-4-phosphate  (system)
   Genes: g2700
2. aspartate semialdehyde dehydrogenase;aspartate-beta-semialdehyde dehydrogenase;aspartate-semialdehyde dehydrogenase, EC 1.2.1.11
   L-aspartate 4-semialdehyde + NADP+ + phosphate <-> L-aspartyl-4-phosphate + NADPH + H+  (system)
   Genes: g3632

L-homoserine biosynthesis
1. aspartate kinase;aspartokinase, EC 2.7.2.4
   ATP + L-aspartate -> ADP + L-aspartyl-4-phosphate  (system)
   Genes: g2700
2. aspartate semialdehyde dehydrogenase;aspartate-beta-semialdehyde dehydrogenase;aspartate-semialdehyde dehydrogenase, EC 1.2.1.11
   L-aspartate 4-semialdehyde + NADP+ + phosphate <-> L-aspartyl-4-phosphate + NADPH + H+  (system)
   Genes: g3632

superpathway of L-aspartate and L-asparagine biosynthesis
1. L-asparaginase, EC 3.5.1.38, 3.5.1.1
   L-asparagine + H2O -> ammonium + L-aspartate  (system)
   Genes: g1054 or g3699

L-asparagine degradation III (mammalian)
1. L-asparaginase, EC 3.5.1.38, 3.5.1.1
   L-asparagine + H2O -> ammonium + L-aspartate  (system)
   Genes: g1054 or g3699

L-asparagine degradation I
1. L-asparaginase, EC 3.5.1.38, 3.5.1.1
   L-asparagine + H2O -> ammonium + L-aspartate  (system)
   Genes: g1054 or g3699

L-tryptophan degradation to 2-amino-3-carboxymuconate semialdehyde
1. kynurenine formamidase;arylformamidase, EC 3.5.1.9
   N-Formyl-L-kynurenine + H2O -> L-kynurenine + formate + H+  (system)
   Genes: g2382
2. 3-hydroxyanthranilate 3,4-dioxygenase, EC 1.13.11.6
   3-hydroxyanthranilate + oxygen -> 2-amino-3-carboxymuconate-6-semialdehyde + H+  (system)
   Genes: g2375

3-hydroxy-4-methyl-anthranilate biosynthesis II
1. kynurenine formamidase;arylformamidase, EC 3.5.1.9
   N-Formyl-L-kynurenine + H2O -> L-kynurenine + formate + H+  (system)
   Genes: g2382

3-hydroxy-4-methyl-anthranilate biosynthesis I
1. kynurenine formamidase;arylformamidase, EC 3.5.1.9
   N-Formyl-L-kynurenine + H2O -> L-kynurenine + formate + H+  (system)
   Genes: g2382

(4R)-carveol and (4R)-dihydrocarveol degradation
1. (3S,6R)-6-isopropenyl-3-methyloxepan-2-one hydrolase, EC 3.1.1.83
   (3S,6R)-6-isopropenyl-3-methyloxepan-2-one + H2O -> (5R)-6-hydroxy-5-isopropenyl-2-methylhexanoate + H+  (system)
   Genes: g0487
2. (4R,7R)-4-isopropenyl-7-methyloxepan-2-one hydrolase, EC 3.1.1.83
   (4R,7R)-4-isopropenyl-7-methyloxepan-2-one + H2O -> (3R,6R)-6-hydroxy-3-isopropenylheptanoate + H+  (system)
   Genes: g0487

(4S)-carveol and (4S)-dihydrocarveol degradation
1. (3S,6S)-6-isopropenyl-3-methyloxepan-2-one hydrolase, EC 3.1.1.83
   (3S,6S)-6-isopropenyl-3-methyloxepan-2-one + H2O -> (5S)-6-hydroxy-5-isopropenyl-2-methylhexanoate + H+  (system)
   Genes: g0487
2. (4S,7R)-4-isopropenyl-7-methyloxepan-2-one hydrolase, EC 3.1.1.83
   (4S,7R)-4-isopropenyl-7-methyloxepan-2-one + H2O -> (3S,6R)-6-hydroxy-3-isopropenyl-heptanoate + H+  (system)
   Genes: g0487

nitric oxide biosynthesis II (mammals)
1. arginosuccinate synthetase;argininosuccinate synthase, EC 6.3.4.5
   ATP + L-aspartate + L-citrulline -> AMP + L-arginino-succinate + diphosphate + H+  (system)
   Genes: g0072
2. argininosuccinate lyase;argininosuccinase, EC 4.3.2.1
   L-arginino-succinate <-> L-arginine + fumarate  (system)
   Genes: g1809

spermidine biosynthesis III
1. arginine decarboxylase;arginine decarboxylase, degradative;pyruvoyl-dependent arginine decarboxylase;arginine decarboxylase, biosynthetic, EC 4.1.1.19
   L-arginine + H+ <-> agmatine + CO2  (system)
   Genes: g1251

putrescine biosynthesis I
1. arginine decarboxylase;arginine decarboxylase, degradative;pyruvoyl-dependent arginine decarboxylase;arginine decarboxylase, biosynthetic, EC 4.1.1.19
   L-arginine + H+ <-> agmatine + CO2  (system)
   Genes: g1251
2. agmatinase, EC 3.5.3.11
   agmatine + H2O -> putrescine + urea  (system)
   Genes: g0495 or g1561

putrescine biosynthesis IV
1. arginine decarboxylase;arginine decarboxylase, degradative;pyruvoyl-dependent arginine decarboxylase;arginine decarboxylase, biosynthetic, EC 4.1.1.19
   L-arginine + H+ <-> agmatine + CO2  (system)
   Genes: g1251
2. agmatinase, EC 3.5.3.11
   agmatine + H2O -> putrescine + urea  (system)
   Genes: g0495 or g1561

arginine dependent acid resistance
1. arginine decarboxylase;arginine decarboxylase, degradative;pyruvoyl-dependent arginine decarboxylase;arginine decarboxylase, biosynthetic, EC 4.1.1.19
   L-arginine + H+ <-> agmatine + CO2  (system)
   Genes: g1251

L-arginine degradation III (arginine decarboxylase/agmatinase pathway)
1. arginine decarboxylase;arginine decarboxylase, degradative;pyruvoyl-dependent arginine decarboxylase;arginine decarboxylase, biosynthetic, EC 4.1.1.19
   L-arginine + H+ <-> agmatine + CO2  (system)
   Genes: g1251
2. agmatinase, EC 3.5.3.11
   agmatine + H2O -> putrescine + urea  (system)
   Genes: g0495 or g1561

4-hydroxy-2(1H)-quinolone biosynthesis
1. anthranilate synthase, EC 4.1.3.27
   chorismate + L-glutamine <-> anthranilate + L-glutamate + H+ + pyruvate  (system)
   Genes: g0266 or g0267 or g3201 or g3202

acridone alkaloid biosynthesis
1. anthranilate synthase, EC 4.1.3.27
   chorismate + L-glutamine <-> anthranilate + L-glutamate + H+ + pyruvate  (system)
   Genes: g0266 or g0267 or g3201 or g3202

adenosine nucleotides degradation III
1. AMP nucleosidase, EC 3.2.2.4
   AMP + H2O -> adenine + ribose-5-phosphate  (system)
   Genes: g3935

putrescine degradation IV
1. 4-aminobutyraldehyde dehydrogenase;4-trimethylaminobutyraldehyde dehydrogenase;gamma-aminobutyraldehyde dehydrogenase, EC 1.2.1.19
   4-aminobutanal + NAD+ + H2O -> 4-aminobutanoate + NADH + 2 H+  (system)
   Genes: g1480

putrescine degradation V
1. putrescine aminotransferase;polyamine aminotransferase, EC 2.6.1.113
   putrescine + pyruvate <-> 4-aminobutanal + L-alanine  (system)
   Genes: g1456 or g1469 or g1478
2. 4-aminobutyraldehyde dehydrogenase;4-trimethylaminobutyraldehyde dehydrogenase;gamma-aminobutyraldehyde dehydrogenase, EC 1.2.1.19
   4-aminobutanal + NAD+ + H2O -> 4-aminobutanoate + NADH + 2 H+  (system)
   Genes: g1480

putrescine degradation I
1. 4-aminobutyraldehyde dehydrogenase;4-trimethylaminobutyraldehyde dehydrogenase;gamma-aminobutyraldehyde dehydrogenase, EC 1.2.1.19
   4-aminobutanal + NAD+ + H2O -> 4-aminobutanoate + NADH + 2 H+  (system)
   Genes: g1480

staphyloxanthin biosynthesis
1. 4,4'-diaponeurosporenal dehydrogenase
   4,4'-diaponeurosporenal + NAD+ + H2O -> 4,4'-diaponeurosporenoate + NADH + 2 H+  (system)
   Genes: g1006

acetaldehyde biosynthesis I
1. alcohol dehydrogenase;ethanol dehydrogenase;NAD-dependent alcohol dehydrogenase;ethanol:NAD+ oxidoreductase, EC 1.1.1.1
   ethanol + NAD+ <-> acetaldehyde + NADH + H+  (system)
   Genes: g0863 or g1067

pyruvate fermentation to ethanol III
1. alcohol dehydrogenase;ethanol dehydrogenase;NAD-dependent alcohol dehydrogenase;ethanol:NAD+ oxidoreductase, EC 1.1.1.1
   ethanol + NAD+ <-> acetaldehyde + NADH + H+  (system)
   Genes: g0863 or g1067
2. acetaldehyde dehydrogenase (acylating);acetaldehyde dehydrogenase (acetylating);acylating aldehyde dehydrogenase, EC 1.2.1.10
   acetaldehyde + CoA + NAD+ <-> acetyl-CoA + NADH + H+  (system)
   Genes: g2371

pyruvate fermentation to ethanol II
1. alcohol dehydrogenase;ethanol dehydrogenase;NAD-dependent alcohol dehydrogenase;ethanol:NAD+ oxidoreductase, EC 1.1.1.1
   ethanol + NAD+ <-> acetaldehyde + NADH + H+  (system)
   Genes: g0863 or g1067

pyruvate fermentation to ethanol I
1. alcohol dehydrogenase;ethanol dehydrogenase;NAD-dependent alcohol dehydrogenase;ethanol:NAD+ oxidoreductase, EC 1.1.1.1
   ethanol + NAD+ <-> acetaldehyde + NADH + H+  (system)
   Genes: g0863 or g1067
2. acetaldehyde dehydrogenase (acylating);acetaldehyde dehydrogenase (acetylating);acylating aldehyde dehydrogenase, EC 1.2.1.10
   acetaldehyde + CoA + NAD+ <-> acetyl-CoA + NADH + H+  (system)
   Genes: g2371

ethanol degradation II
1. alcohol dehydrogenase;ethanol dehydrogenase;NAD-dependent alcohol dehydrogenase;ethanol:NAD+ oxidoreductase, EC 1.1.1.1
   ethanol + NAD+ <-> acetaldehyde + NADH + H+  (system)
   Genes: g0863 or g1067
2. acetyl-coA synthetase;acetate:CoA ligase (AMP-forming);acetyl CoA synthetase;acetyl-CoA synthetase (AMP-forming), EC 6.2.1.1
   acetate + ATP + CoA -> acetyl-CoA + AMP + diphosphate  (system)
   Genes: g1128

ethanol degradation I
1. alcohol dehydrogenase;ethanol dehydrogenase;NAD-dependent alcohol dehydrogenase;ethanol:NAD+ oxidoreductase, EC 1.1.1.1
   ethanol + NAD+ <-> acetaldehyde + NADH + H+  (system)
   Genes: g0863 or g1067
2. acetaldehyde dehydrogenase (acylating);acetaldehyde dehydrogenase (acetylating);acylating aldehyde dehydrogenase, EC 1.2.1.10
   acetaldehyde + CoA + NAD+ <-> acetyl-CoA + NADH + H+  (system)
   Genes: g2371

L-alanine degradation I
1. alanine racemase, EC 5.1.1.1
   L-alanine <-> D-alanine  (system)
   Genes: g0499 or g0995
2. D-alanine:quinone oxidoreductase (deaminating)
   D-alanine + ETR-Quinones + H2O -> ammonium + ETR-Quinols + pyruvate  (system)
   Genes: g1490

L-alanine degradation IV
1. alanine dehydrogenase;L-alanine dehydrogenase, EC 1.4.1.1
   L-alanine + NAD+ + H2O -> ammonium + NADH + H+ + pyruvate  (system)
   Genes: g2449

L-alanine degradation III
1. alanine aminotransferase;alanine:2-oxoglutarate aminotransferase;alanine transaminase;glutamatemdashpyruvate aminotransferase;L-alanine:2-oxoglutarate aminotransferase, EC 2.6.1.2
   2-oxoglutarate + L-alanine <-> L-glutamate + pyruvate  (system)
   Genes: g3101

L-alanine biosynthesis II
1. alanine aminotransferase;alanine:2-oxoglutarate aminotransferase;alanine transaminase;glutamatemdashpyruvate aminotransferase;L-alanine:2-oxoglutarate aminotransferase, EC 2.6.1.2
   2-oxoglutarate + L-alanine <-> L-glutamate + pyruvate  (system)
   Genes: g3101

ubiquinol-10 biosynthesis (eukaryotic)
1. 3-demethylubiquinol-10 3-O-methyltransferase;3-demethylubiquinone-10 3-O-methyltransferase, EC 2.1.1.64
   3-demethylubiquinol-10 + S-Adenosyl-L-methionine -> S-adenosyl-L-homocysteine + ubiquinol-10 + H+  (system)
   Genes: g0802

ubiquinol-10 biosynthesis (prokaryotic)
1. 3-demethylubiquinol-10 3-O-methyltransferase;3-demethylubiquinone-10 3-O-methyltransferase, EC 2.1.1.64
   3-demethylubiquinol-10 + S-Adenosyl-L-methionine -> S-adenosyl-L-homocysteine + ubiquinol-10 + H+  (system)
   Genes: g0802
2. 2-decaprenyl-6-hydroxyphenol methylase, EC 2.1.1.222
   3-(all-trans-decaprenyl)benzene-1,2-diol + S-Adenosyl-L-methionine -> S-adenosyl-L-homocysteine + 6-(all-trans-decaprenyl)-2-methoxy-phenol + H+  (system)
   Genes: g0802

menaquinol-8 biosynthesis
1. S-adenosylmethionine:2-demethylquinol-8 methyltransferase, EC 2.1.1.163
   demethylmenaquinol-8 + S-Adenosyl-L-methionine -> S-adenosyl-L-homocysteine + H+ + menaquinol-8  (system)
   Genes: g1193

adenine and adenosine salvage I
1. adenosine phosphorylase, EC 2.4.2.1
   adenosine + phosphate <-> adenine + alpha-D-ribose-1-phosphate  (system)
   Genes: g2888
2. adenine phosphoribosyltransferase, EC 2.4.2.7
   adenine + 5-phospho-alpha-D-ribose 1-diphosphate -> AMP + diphosphate  (system)
   Genes: g3668

adenine and adenosine salvage II
1. adenine phosphoribosyltransferase, EC 2.4.2.7
   adenine + 5-phospho-alpha-D-ribose 1-diphosphate -> AMP + diphosphate  (system)
   Genes: g3668

adenine and adenosine salvage V
1. adenosine phosphorylase, EC 2.4.2.1
   adenosine + phosphate <-> adenine + alpha-D-ribose-1-phosphate  (system)
   Genes: g2888
2. adenosine deaminase, EC 3.5.4.4
   adenosine + H+ + H2O -> ammonium + inosine  (system)
   Genes: g3710

L-cysteine biosynthesis VI (from L-methionine)
1. S-adenosylhomocysteine nucleosidase, EC 3.2.2.9
   S-adenosyl-L-homocysteine + H2O -> adenine + S-ribosyl-L-homocysteine  (system)
   Genes: g3916
2. S-ribosylhomocysteine lyase, EC 4.4.1.21
   S-ribosyl-L-homocysteine -> autoinducer 2 + L-homocysteine  (system)
   Genes: g1036

autoinducer AI-2 biosynthesis II (Vibrio)
1. S-adenosylhomocysteine nucleosidase, EC 3.2.2.9
   S-adenosyl-L-homocysteine + H2O -> adenine + S-ribosyl-L-homocysteine  (system)
   Genes: g3916
2. S-ribosylhomocysteine lyase, EC 4.4.1.21
   S-ribosyl-L-homocysteine -> autoinducer 2 + L-homocysteine  (system)
   Genes: g1036

autoinducer AI-2 biosynthesis I
1. S-adenosylhomocysteine nucleosidase, EC 3.2.2.9
   S-adenosyl-L-homocysteine + H2O -> adenine + S-ribosyl-L-homocysteine  (system)
   Genes: g3916
2. S-ribosylhomocysteine lyase, EC 4.4.1.21
   S-ribosyl-L-homocysteine -> autoinducer 2 + L-homocysteine  (system)
   Genes: g1036

4-aminobenzoate biosynthesis
1. 4-amino-4-deoxychorismate synthase;aminodeoxychorismate synthase, EC 2.6.1.85
   chorismate + L-glutamine <-> 4-amino-4-deoxychorismate + L-glutamate  (system)
   Genes: g3226
2. aminodeoxychorismate lyase;4-amino-4-deoxychorismate lyase, EC 4.1.3.38
   4-amino-4-deoxychorismate -> 4-aminobenzoate + H+ + pyruvate  (system)
   Genes: g0318

fatty acid beta-oxidation I
1. acyl-CoA dehydrogenase
   ETF-Oxidized + H+ + Saturated-Fatty-Acyl-CoA -> ETF-Reduced + trans-2,3-dehydroacyl-CoA  (system)
   Genes: g0165

arsenate detoxification II (glutaredoxin)
1. cytoplasmic arsenate reductase, EC 1.20.4.1
   arsenate + H+ + Red-Glutaredoxins -> arsenite + Ox-Glutaredoxins + H2O  (system)
   Genes: g0371

arsenate detoxification I (glutaredoxin)
1. cytoplasmic arsenate reductase, EC 1.20.4.1
   arsenate + H+ + Red-Glutaredoxins -> arsenite + Ox-Glutaredoxins + H2O  (system)
   Genes: g0371
2. dimethylarsinate reductase
   cacodylate + A(H2) + H+ -> an oxidized electron carrier + dimethylarsinous acid + H2O  (system)
   Genes: g0371

L-cysteine biosynthesis I
1. serine acetyltransferase;serine O-acetyltransferase, EC 2.3.1.30
   acetyl-CoA + L-serine -> O-acetyl-L-serine + CoA  (system)
   Genes: g2615
2. cysteine synthase;L-cysteine synthase;O-acetylserine sulfhydrylase, EC 2.5.1.47
   O-acetyl-L-serine + hydrogen sulfide <-> acetate + L-cysteine + H+  (system)
   Genes: g0274

acyl carrier protein activation
1. holo-[acyl-carrier-protein] synthase;4'-phosphopantetheinyl transferase;holo-[acyl carrier protein] synthase;CoA:apo-[acyl-carrier protein]-pantetheinephosphotransferase, EC 2.7.8.7
   Myosin light chain + CoA -> adenosine 3',5'-bisphosphate + ACP + H+  (system)
   Genes: g0276

acyl carrier protein metabolism
1. holo-[acyl-carrier-protein] synthase;4'-phosphopantetheinyl transferase;holo-[acyl carrier protein] synthase;CoA:apo-[acyl-carrier protein]-pantetheinephosphotransferase, EC 2.7.8.7
   Myosin light chain + CoA -> adenosine 3',5'-bisphosphate + ACP + H+  (system)
   Genes: g0276
2. acyl carrier protein phosphodiesterase, EC 3.1.4.14
   ACP + H2O -> Myosin light chain + 4'-phosphopantetheine + H+  (system)
   Genes: g3251

methyl tert-butyl ether degradation
1. acetyl-CoA C-acetyltransferase;acetoacetyl-CoA thiolase;acetyl-CoA acetyltransferase;acetoacetyl-CoA beta-ketothiolase, EC 2.3.1.9
   2 acetyl-CoA <-> acetoacetyl-CoA + CoA  (system)
   Genes: g2299 or g3280 or g3298
2. (S)-3-hydroxybutyryl-CoA dehydrogenase;hydroxybutyryl-coA dehydrogenase;(S)-3-hydroxybutanoyl-CoA dehydrogeanse, EC 1.1.1.35
   NAD+ + (S)-3-hydroxybutanoyl-CoA <-> acetoacetyl-CoA + NADH + H+  (system)
   Genes: g2964

2-methylpropene degradation
1. acetyl-CoA C-acetyltransferase;acetoacetyl-CoA thiolase;acetyl-CoA acetyltransferase;acetoacetyl-CoA beta-ketothiolase, EC 2.3.1.9
   2 acetyl-CoA <-> acetoacetyl-CoA + CoA  (system)
   Genes: g2299 or g3280 or g3298
2. (S)-3-hydroxybutyryl-CoA dehydrogenase;hydroxybutyryl-coA dehydrogenase;(S)-3-hydroxybutanoyl-CoA dehydrogeanse, EC 1.1.1.35
   NAD+ + (S)-3-hydroxybutanoyl-CoA <-> acetoacetyl-CoA + NADH + H+  (system)
   Genes: g2964

mevalonate pathway III (archaea)
1. acetyl-CoA C-acetyltransferase;acetoacetyl-CoA thiolase;acetyl-CoA acetyltransferase;acetoacetyl-CoA beta-ketothiolase, EC 2.3.1.9
   2 acetyl-CoA <-> acetoacetyl-CoA + CoA  (system)
   Genes: g2299 or g3280 or g3298

mevalonate pathway I
1. acetyl-CoA C-acetyltransferase;acetoacetyl-CoA thiolase;acetyl-CoA acetyltransferase;acetoacetyl-CoA beta-ketothiolase, EC 2.3.1.9
   2 acetyl-CoA <-> acetoacetyl-CoA + CoA  (system)
   Genes: g2299 or g3280 or g3298

isoprene biosynthesis II (engineered)
1. acetyl-CoA C-acetyltransferase;acetoacetyl-CoA thiolase;acetyl-CoA acetyltransferase;acetoacetyl-CoA beta-ketothiolase, EC 2.3.1.9
   2 acetyl-CoA <-> acetoacetyl-CoA + CoA  (system)
   Genes: g2299 or g3280 or g3298

isopropanol biosynthesis (engineered)
1. acetyl-CoA C-acetyltransferase;acetoacetyl-CoA thiolase;acetyl-CoA acetyltransferase;acetoacetyl-CoA beta-ketothiolase, EC 2.3.1.9
   2 acetyl-CoA <-> acetoacetyl-CoA + CoA  (system)
   Genes: g2299 or g3280 or g3298
2. acetoacetyl-CoA transferase, EC 3.1.2.11
   acetoacetyl-CoA + H2O -> acetoacetate + CoA + H+  (system)
   Genes: g2208

polyhydroxybutanoate biosynthesis
1. acetyl-CoA C-acetyltransferase;acetoacetyl-CoA thiolase;acetyl-CoA acetyltransferase;acetoacetyl-CoA beta-ketothiolase, EC 2.3.1.9
   2 acetyl-CoA <-> acetoacetyl-CoA + CoA  (system)
   Genes: g2299 or g3280 or g3298
2. acetoacetyl-CoA reductase;3-hydroxybutyryl-CoA dehydrogenase, EC 1.1.1.36
   acetoacetyl-CoA + NADPH + H+ -> (3R)-3-hydroxybutanoyl-CoA + NADP+  (system)
   Genes: g2384 or g3921
   Evidence: PMID 10099235

ketolysis
1. acetyl-CoA C-acetyltransferase;acetoacetyl-CoA thiolase;acetyl-CoA acetyltransferase;acetoacetyl-CoA beta-ketothiolase, EC 2.3.1.9
   2 acetyl-CoA <-> acetoacetyl-CoA + CoA  (system)
   Genes: g2299 or g3280 or g3298
2. succinyl-CoA:acetoacetate CoA-transferase, EC 2.8.3.5
   acetoacetate + succinyl-CoA <-> acetoacetyl-CoA + succinate  (system)
   Genes: g3925 or g3926

mevalonate pathway II (archaea)
1. acetyl-CoA C-acetyltransferase;acetoacetyl-CoA thiolase;acetyl-CoA acetyltransferase;acetoacetyl-CoA beta-ketothiolase, EC 2.3.1.9
   2 acetyl-CoA <-> acetoacetyl-CoA + CoA  (system)
   Genes: g2299 or g3280 or g3298

acetoacetate degradation (to acetyl CoA)
1. acetyl-CoA C-acetyltransferase;acetoacetyl-CoA thiolase;acetyl-CoA acetyltransferase;acetoacetyl-CoA beta-ketothiolase, EC 2.3.1.9
   2 acetyl-CoA <-> acetoacetyl-CoA + CoA  (system)
   Genes: g2299 or g3280 or g3298
2. acetoacetyl-CoA transferase;acetate-acetoacetate CoA-transferase, EC 2.8.3.9
   acetoacetate + acetyl-CoA <-> acetate + acetoacetyl-CoA  (system)
   Genes: g2208 or g2209

pyruvate fermentation to (S)-acetoin
1. pyruvate:pyruvate acetaldehydetransferase (decarboxylating);alpha-acetolactate synthase;(S)-2-acetolactate synthase, EC 2.2.1.6
   H+ + 2 pyruvate -> (S)-2-acetolactate + CO2  (system)
   Genes: g1283 or g1284 or g1379

pyruvate fermentation to (R)-acetoin I
1. pyruvate:pyruvate acetaldehydetransferase (decarboxylating);alpha-acetolactate synthase;(S)-2-acetolactate synthase, EC 2.2.1.6
   H+ + 2 pyruvate -> (S)-2-acetolactate + CO2  (system)
   Genes: g1283 or g1284 or g1379

pyruvate fermentation to (R)-acetoin II
1. pyruvate:pyruvate acetaldehydetransferase (decarboxylating);alpha-acetolactate synthase;(S)-2-acetolactate synthase, EC 2.2.1.6
   H+ + 2 pyruvate -> (S)-2-acetolactate + CO2  (system)
   Genes: g1283 or g1284 or g1379

glycine degradation (Stickland reaction)
1. acetate kinase, EC 2.7.2.1
   acetate + ATP <-> acetyl phosphate + ADP  (system)
   Genes: g0103 or g2905

methanogenesis from acetate
1. acetate kinase, EC 2.7.2.1
   acetate + ATP <-> acetyl phosphate + ADP  (system)
   Genes: g0103 or g2905
2. phosphate acetyltransferase;phosphotransacetylase, EC 2.3.1.8
   acetyl-CoA + phosphate <-> acetyl phosphate + CoA  (system)
   Genes: g2904

pyruvate fermentation to acetate IV
1. acetate kinase, EC 2.7.2.1
   acetate + ATP <-> acetyl phosphate + ADP  (system)
   Genes: g0103 or g2905
2. phosphate acetyltransferase;phosphotransacetylase, EC 2.3.1.8
   acetyl-CoA + phosphate <-> acetyl phosphate + CoA  (system)
   Genes: g2904

acetate and ATP formation from acetyl-CoA I
1. acetate kinase, EC 2.7.2.1
   acetate + ATP <-> acetyl phosphate + ADP  (system)
   Genes: g0103 or g2905
2. phosphate acetyltransferase;phosphotransacetylase, EC 2.3.1.8
   acetyl-CoA + phosphate <-> acetyl phosphate + CoA  (system)
   Genes: g2904

ethanol degradation III
1. acetyl-coA synthetase;acetate:CoA ligase (AMP-forming);acetyl CoA synthetase;acetyl-CoA synthetase (AMP-forming), EC 6.2.1.1
   acetate + ATP + CoA -> acetyl-CoA + AMP + diphosphate  (system)
   Genes: g1128

cis-genanyl-CoA degradation
1. acetyl-coA synthetase;acetate:CoA ligase (AMP-forming);acetyl CoA synthetase;acetyl-CoA synthetase (AMP-forming), EC 6.2.1.1
   acetate + ATP + CoA -> acetyl-CoA + AMP + diphosphate  (system)
   Genes: g1128

acetate conversion to acetyl-CoA
1. acetyl-coA synthetase;acetate:CoA ligase (AMP-forming);acetyl CoA synthetase;acetyl-CoA synthetase (AMP-forming), EC 6.2.1.1
   acetate + ATP + CoA -> acetyl-CoA + AMP + diphosphate  (system)
   Genes: g1128

L-threonine degradation IV
1. L-threonine aldolase, EC 4.1.2.48, 4.1.2.5
   L-threonine -> acetaldehyde + glycine  (system)
   Genes: g2818
2. acetaldehyde dehydrogenase (acylating);acetaldehyde dehydrogenase (acetylating);acylating aldehyde dehydrogenase, EC 1.2.1.10
   acetaldehyde + CoA + NAD+ <-> acetyl-CoA + NADH + H+  (system)
   Genes: g2371

triethylamine degradation
1. acetaldehyde dehydrogenase (acylating);acetaldehyde dehydrogenase (acetylating);acylating aldehyde dehydrogenase, EC 1.2.1.10
   acetaldehyde + CoA + NAD+ <-> acetyl-CoA + NADH + H+  (system)
   Genes: g2371